One subsystem of ModelinRefCondition_pqh2_p (SystemsBioinformatics/cbmpy), a genome-scale metabolic model of an organism or community that the file does not name: 3 reactions.
The model file names no subsystems; reactions are grouped by the subsystem or pathway that their identifiers have in BiGG, VMH, KEGG or MetaCyc, so a group may be only a fragment of its pathway.

1. beta-ketoacyl-ACP synthase, EC 2.3.1.-, 2.3.1.179, 2.3.1.180
   H+ + Malonyl-[acyl-carrier protein] + Acetyl-ACP => CO2 + Acetoacetyl-ACP + acyl carrier protein  (cytosol)

2. Malonyl-CoA-ACP transacylase, EC 2.3.1.-, 2.3.1.0, 2.3.1.39
   acyl carrier protein + Malonyl-CoA <=> Malonyl-[acyl-carrier protein] + CoA  (cytosol)

3. beta-ketoacyl-ACP synthase (2), EC 2.3.1.180
   H+ + Malonyl-[acyl-carrier protein] + Acetyl-CoA => CO2 + Acetoacetyl-ACP + CoA  (cytosol)

Subsystem: Membrane Lipid Metabolism